bg11-EX_photon_e:478.046-control_7h_30Context_Model (extrevaro/e-merlin): Fatty acid biosynthesis
Organism: an organism or community that the file does not name
30 reactions and 9 genes.
The model file names no subsystems; reactions are grouped by the subsystem or pathway that their identifiers have in BiGG, VMH, KEGG or MetaCyc, so a group may be only a fragment of its pathway.

1. Stearoyl-CoA desaturase (delta-9 desaturase)
   2 H+ + O2 + Octadecanoyl-ACP (n-C18:0ACP) + 2 Reduced ferredoxin → 2 H2O + Cis-octadec-9-enoyl-[acyl-carrier protein] (n-C18 1) + 2 Oxidized ferredoxin  (cytosol)
   Genes: SGL_RS15040

2. 1-octadec-enoyl-sn-glycerol 3-phosphate O-acyltransferase (n-C18 1)
   1-octadec-9-enoyl-sn-glycerol 3-phosphate + Cis-octadec-9-enoyl-[acyl-carrier protein] (n-C18 1) → Acyl carrier protein + 1,2-dioctadec-9-enoyl-sn-glycerol 3-phosphate  (cytosol)
   Genes: SGL_RS12400

3. CDP-diacylglycerol synthetase (n-C18 1)
   H+ + 1,2-dioctadec-9-enoyl-sn-glycerol 3-phosphate + CTP C9H12N3O14P3 → Diphosphate + CDP-1,2-dioctadec-9-enoylglycerol  (cytosol)
   Genes: SGL_RS07110

4. Phosphatidylglycerol synthase (n-C18 1)
   CDP-1,2-dioctadec-9-enoylglycerol + Glycerol 3-phosphate → H+ + CMP C9H12N3O8P + Phosphatidylglycerophosphate (dioctadec-9-enoyl, n-C18 1)  (cytosol)
   Genes: SGL_RS11680

5. Phosphatidylglycerol phosphate phosphatase (n-C18 1)
   H2O + Phosphatidylglycerophosphate (dioctadec-9-enoyl, n-C18 1) → Phosphate + Phosphatidylglycerol (dioctadec-9-enoyl, n-C18 1)  (cytosol)

6. Glycerol-3-phosphate acyltransferase (C18 1)
   Cis-octadec-9-enoyl-[acyl-carrier protein] (n-C18 1) + Glycerol 3-phosphate → Acyl carrier protein + 1-octadec-9-enoyl-sn-glycerol 3-phosphate  (cytosol)
   Genes: SGL_RS04070 or SGL_RS09225

7. Stearoyl-CoA desaturase (delta-12 desaturase)
   2 H+ + O2 + Cis-octadec-9-enoyl-[acyl-carrier protein] (n-C18 1) + 2 Reduced ferredoxin → 2 H2O + Linoleoyl-ACP (n-C18 2ACP) + 2 Oxidized ferredoxin  (cytosol)
   Genes: SGL_RS10130

8. 1-octadec-enoyl-sn-glycerol 3-phosphate O-acyltransferase (n-C18 2)
   1-octadec-9-12-dienoyl-sn-glycerol 3-phosphate + Linoleoyl-ACP (n-C18 2ACP) → Acyl carrier protein + 1,2-dioctadec-9-12-dienoyl-sn-glycerol 3-phosphate  (cytosol)
   Genes: SGL_RS12400

9. CDP-diacylglycerol synthetase (n-C18 2)
   H+ + 1,2-dioctadec-9-12-dienoyl-sn-glycerol 3-phosphate + CTP C9H12N3O14P3 → Diphosphate + CDP-1,2-dioctadec-9-12-dienoylglycerol  (cytosol)
   Genes: SGL_RS07110

10. Phosphatidylglycerol synthase (n-C18 2)
   CDP-1,2-dioctadec-9-12-dienoylglycerol + Glycerol 3-phosphate → H+ + CMP C9H12N3O8P + Phosphatidylglycerophosphate (dioctadec-9-12-dienoyl, n-C18 2)  (cytosol)
   Genes: SGL_RS11680

11. Phosphatidylglycerol phosphate phosphatase (n-C18 2)
   H2O + Phosphatidylglycerophosphate (dioctadec-9-12-dienoyl, n-C18 2) → Phosphate + Phosphatidylglycerol (dioctadec-9-12-dienoyl, n-C18 2)  (cytosol)

12. Glycerol-3-phosphate acyltransferase (C18 2)
   Linoleoyl-ACP (n-C18 2ACP) + Glycerol 3-phosphate → Acyl carrier protein + 1-octadec-9-12-dienoyl-sn-glycerol 3-phosphate  (cytosol)
   Genes: SGL_RS04070 or SGL_RS09225

13. Stearoyl-CoA desaturase (delta-15 desaturase)
   2 H+ + O2 + Linoleoyl-ACP (n-C18 2ACP) + 2 Reduced ferredoxin → 2 H2O + 2 Oxidized ferredoxin + A-lineloyl-ACP (n-C18 3ACP)  (cytosol)
   Genes: SGL_RS10825

14. 1-octadec-enoyl-sn-glycerol 3-phosphate O-acyltransferase (n-C18 3)
   1-octadec-9-12-15-trienoyl-sn-glycerol 3-phosphate + A-lineloyl-ACP (n-C18 3ACP) → Acyl carrier protein + 1,2-dioctadec-9-12-15-trienoyl-sn-glycerol 3-phosphate  (cytosol)
   Genes: SGL_RS12400

15. CDP-diacylglycerol synthetase (n-C18 3)
   H+ + 1,2-dioctadec-9-12-15-trienoyl-sn-glycerol 3-phosphate + CTP C9H12N3O14P3 → Diphosphate + CDP-1,2-dioctadec-9-12-15-trienoylglycerol  (cytosol)
   Genes: SGL_RS07110

16. Phosphatidylglycerol synthase (n-C18 3)
   CDP-1,2-dioctadec-9-12-15-trienoylglycerol + Glycerol 3-phosphate → H+ + CMP C9H12N3O8P + Phosphatidylglycerophosphate (dioctadec-9-12-15-trienoyl, n-C18 3)  (cytosol)
   Genes: SGL_RS11680

17. Phosphatidylglycerol phosphate phosphatase (n-C18 3)
   H2O + Phosphatidylglycerophosphate (dioctadec-9-12-15-trienoyl, n-C18 3) → Phosphate + Phosphatidylglycerol (dioctadec-9-12-15-trienoyl, n-C18 3)  (cytosol)

18. Glycerol-3-phosphate acyltransferase (C18 3)
   A-lineloyl-ACP (n-C18 3ACP) + Glycerol 3-phosphate → Acyl carrier protein + 1-octadec-9-12-15-trienoyl-sn-glycerol 3-phosphate  (cytosol)
   Genes: SGL_RS04070 or SGL_RS09225

19. Stearoyl-CoA desaturase (delta-6 desaturase)
   2 H+ + O2 + 2 Reduced ferredoxin + A-lineloyl-ACP (n-C18 3ACP) → 2 H2O + OctadecatetraenoilACP + 2 Oxidized ferredoxin  (cytosol)
   Genes: SGL_RS11885

20. 1-octadec-enoyl-sn-glycerol 3-phosphate O-acyltransferase (n-C18 4)
   1-octadec-6-9-12-15-tetraenoyl-sn-glycerol 3-phosphate + OctadecatetraenoilACP → Acyl carrier protein + 1,2-dioctadec-6-9-12-15-tetraenoyl-sn-glycerol 3-phosphate  (cytosol)
   Genes: SGL_RS12400

21. CDP-diacylglycerol synthetase (n-C18 4)
   H+ + 1,2-dioctadec-6-9-12-15-tetraenoyl-sn-glycerol 3-phosphate + CTP C9H12N3O14P3 → Diphosphate + CDP-1,2-dioctadec-6-9-12-15-tetraenoylglycerol  (cytosol)
   Genes: SGL_RS07110

22. Phosphatidylglycerol synthase (n-C18 4)
   CDP-1,2-dioctadec-6-9-12-15-tetraenoylglycerol + Glycerol 3-phosphate → H+ + CMP C9H12N3O8P + Phosphatidylglycerophosphate (dioctadec-6-9-12-15-tetraenoyl, n-C18 4)  (cytosol)
   Genes: SGL_RS11680

23. Phosphatidylglycerol phosphate phosphatase (n-C18 4)
   H2O + Phosphatidylglycerophosphate (dioctadec-6-9-12-15-tetraenoyl, n-C18 4) → Phosphate + Phosphatidylglycerol (dioctadec-6-9-12-15-tetraenoyl, n-C18 4)  (cytosol)

24. Glycerol-3-phosphate acyltransferase (C18 3)
   OctadecatetraenoilACP + Glycerol 3-phosphate → Acyl carrier protein + 1-octadec-6-9-12-15-tetraenoyl-sn-glycerol 3-phosphate  (cytosol)
   Genes: SGL_RS04070 or SGL_RS09225

25. Stearoyl-CoA desaturase (delta-6 desaturase)
   2 H+ + O2 + Linoleoyl-ACP (n-C18 2ACP) + 2 Reduced ferredoxin → 2 H2O + G-linolenoilACP + 2 Oxidized ferredoxin  (cytosol)
   Genes: SGL_RS11885

26. 1-octadec-enoyl-sn-glycerol 3-phosphate O-acyltransferase (n-C18 3)
   1-octadec-6-9-12trienoyl-sn-glycerol 3-phosphate + G-linolenoilACP → Acyl carrier protein + 1,2-dioctadec-6-9-12-trienoyl-sn-glycerol 3-phosphate  (cytosol)
   Genes: SGL_RS12400

27. CDP-diacylglycerol synthetase (n-C18 3)
   H+ + 1,2-dioctadec-6-9-12-trienoyl-sn-glycerol 3-phosphate + CTP C9H12N3O14P3 → Diphosphate + CDP-1,2-dioctadec-6-9-12-trienoylglycerol  (cytosol)
   Genes: SGL_RS07110

28. Phosphatidylglycerol synthase (n-C18 3)
   CDP-1,2-dioctadec-6-9-12-trienoylglycerol + Glycerol 3-phosphate → H+ + CMP C9H12N3O8P + Phosphatidylglycerophosphate (dioctadec-6-9-12-trienoyl, n-C18 3)  (cytosol)
   Genes: SGL_RS11680

29. Phosphatidylglycerol phosphate phosphatase (n-C18 3)
   H2O + Phosphatidylglycerophosphate (dioctadec-6-9-12-trienoyl, n-C18 3) → Phosphate + Phosphatidylglycerol (dioctadec-6-9-12-trienoyl, n-C18 3)  (cytosol)

30. Glycerol-3-phosphate acyltransferase (C18 4)
   G-linolenoilACP + Glycerol 3-phosphate → Acyl carrier protein + 1-octadec-6-9-12trienoyl-sn-glycerol 3-phosphate  (cytosol)
   Genes: SGL_RS04070 or SGL_RS09225